A KEGG organism pathway
Organism: Klebsiella pneumoniae KCTC 2242 (Prokaryotes > Bacteria > Enterobacteria > Klebsiella)
Derived from the reference map by orthology, which does not show that the pathway is active here.

Reaction sequence 1:
1. Acetyl-CoA + Oxaloacetate <=> Citrate. Citrate + CoA <=> Acetyl-CoA + H2O + Oxaloacetate (R00351, EC 2.3.3.1). Catalysed by citrate synthase: KPN2242_05220, gltA (KPN2242_06485).
2. Citrate <=> cis-Aconitate. Citrate <=> cis-Aconitate + H2O (R01325, EC 4.2.1.3). Catalysed by aconitate hydratase: KPN2242_09490; aconitate hydratase 2 / 2-methylisocitrate dehydratase: KPN2242_03060.
3. cis-Aconitate <=> Isocitrate. Isocitrate <=> cis-Aconitate + H2O (R01900, EC 4.2.1.3). Catalysed by aconitate hydratase: KPN2242_09490; aconitate hydratase 2 / 2-methylisocitrate dehydratase: KPN2242_03060.
4. Isocitrate => Glyoxylate. Isocitrate <=> Succinate + Glyoxylate (R00479, EC 4.1.3.1). Catalysed by isocitrate/methylisocitrate lyase: KPN2242_00020.
5. Acetyl-CoA + Glyoxylate <=> (S)-Malate. (S)-Malate + CoA <=> Acetyl-CoA + H2O + Glyoxylate (R00472, EC 2.3.3.9). Catalysed by malate synthase: KPN2242_00015.
6. (S)-Malate <=> Oxaloacetate. (S)-Malate + NAD+ <=> Oxaloacetate + NADH + H+ (R00342, EC 1.1.1.37). Catalysed by malate dehydrogenase: KPN2242_21250.

Further reactions:
  Acetyl-CoA => Acetoacetyl-CoA. 2 Acetyl-CoA <=> CoA + Acetoacetyl-CoA (R00238, EC 2.3.1.9). Catalysed by acetyl-CoA C-acetyltransferase: KPN2242_13230, KPN2242_11375, KPN2242_16290, KPN2242_19295.
  2-Phosphoglycolate => Glycolate. 2-Phosphoglycolate + H2O <=> Glycolate + Orthophosphate (R01334, EC 3.1.3.18). Catalysed by phosphoglycolate phosphatase: KPN2242_21795.
  Hydrogen peroxide => Oxygen. 2 Hydrogen peroxide <=> Oxygen + 2 H2O (R00009, EC 1.11.1.6). Catalysed by catalase: katE (KPN2242_09300).
  Glycine => L-Serine. 5,10-Methylenetetrahydrofolate + Glycine + H2O <=> Tetrahydrofolate + L-Serine (R00945, EC 2.1.2.1). Catalysed by glycine hydroxymethyltransferase: glyA (KPN2242_17450).
  Hydroxypyruvate => D-Glycerate. D-Glycerate + NAD+ <=> Hydroxypyruvate + NADH + H+ (R01388, EC 1.1.1.81). Catalysed by glyoxylate/hydroxypyruvate/2-ketogluconate reductase: KPN2242_22600; glyoxylate/hydroxypyruvate reductase: ghrA (KPN2242_08345), KPN2242_17875.
  Hydroxypyruvate => D-Glycerate. D-Glycerate + NADP+ <=> Hydroxypyruvate + NADPH + H+ (R01392, EC 1.1.1.79, 1.1.1.81). Catalysed by glyoxylate/hydroxypyruvate/2-ketogluconate reductase: KPN2242_22600; glyoxylate/hydroxypyruvate reductase: ghrA, KPN2242_17875.
  Glycine => Ammonia. Glycine + Tetrahydrofolate + NAD+ <=> 5,10-Methylenetetrahydrofolate + Ammonia + CO2 + NADH + H+ (R01221, EC 1.4.1.27). Catalysed by glycine cleavage system P protein (glycine dehydrogenase): KPN2242_19825; dihydrolipoyl dehydrogenase: KPN2242_03040, KPN2242_03735; glycine cleavage system T protein (aminomethyltransferase): gcvT (KPN2242_19835); glycine cleavage system H protein: KPN2242_19830.
  Formate <=> CO2. Formate + NAD+ <=> H+ + CO2 + NADH (R00519, EC 1.17.1.9). Catalysed by formate dehydrogenase major subunit: KPN2242_23985, KPN2242_23990; formate dehydrogenase iron-sulfur subunit: KPN2242_23980; formate dehydrogenase subunit gamma: KPN2242_23975.
  Glycolaldehyde <=> Glycolate. Glycolaldehyde + NAD+ + H2O <=> Glycolate + NADH + H+ (R01333, EC 1.2.1.21). Catalysed by lactaldehyde dehydrogenase / glycolaldehyde dehydrogenase: KPN2242_10290.
  Glycolate <=> Glyoxylate. Glycolate + NADP+ <=> Glyoxylate + NADPH + H+ (R00465, EC 1.1.1.79). Catalysed by glyoxylate/hydroxypyruvate/2-ketogluconate reductase: KPN2242_22600; glyoxylate/hydroxypyruvate reductase: ghrA, KPN2242_17875.
  L-Glutamate => L-Glutamine. ATP + L-Glutamate + Ammonia <=> ADP + Orthophosphate + L-Glutamine (R00253, EC 6.3.1.2). Catalysed by glutamine synthetase: glnA (KPN2242_23925).
  D-Glycerate <=> 2-Hydroxy-3-oxopropanoate. D-Glycerate + NAD+ <=> 2-Hydroxy-3-oxopropanoate + NADH + H+ (R01745, EC 1.1.1.60). Catalysed by 2-hydroxy-3-oxopropionate reductase: garR (KPN2242_20830).
  D-Glycerate <=> 2-Hydroxy-3-oxopropanoate. D-Glycerate + NADP+ <=> 2-Hydroxy-3-oxopropanoate + NADPH + H+ (R01747, EC 1.1.1.60). Catalysed by 2-hydroxy-3-oxopropionate reductase: garR.
  D-Glycerate => 2-Phospho-D-glycerate. D-Glycerate + ATP <=> 2-Phospho-D-glycerate + ADP (R08572, EC 2.7.1.165). Catalysed by glycerate 2-kinase: KPN2242_18665, KPN2242_20825, KPN2242_11355.
  Acetate => Acetyl-CoA. ATP + Acetate + CoA <=> AMP + Diphosphate + Acetyl-CoA (R00235, EC 6.2.1.1). Catalysed by acetyl-CoA synthetase: KPN2242_00445.
  4-Hydroxy-2-oxoglutarate <=> Pyruvate + Glyoxylate (R00470, EC 4.1.3.42). Catalysed by 2-dehydro-3-deoxyphosphogluconate aldolase / (4S)-4-hydroxy-2-oxoglutarate aldolase: KPN2242_14805.
  N-Formylderivatives => Formate. 10-Formyltetrahydrofolate + H2O <=> Formate + Tetrahydrofolate (R00944, EC 3.5.1.10). Catalysed by formyltetrahydrofolate deformylase: purU (KPN2242_14050).
  Ethylene glycol <=> Glycolaldehyde. Ethylene glycol + NAD+ <=> Glycolaldehyde + NADH + H+ (R01781, EC 1.1.1.77). Catalysed by lactaldehyde reductase: KPN2242_18785.
  meso-Tartaric acid <=> 2-Hydroxy-3-oxosuccinate. meso-Tartaric acid + NAD+ <=> 2-Hydroxy-3-oxosuccinate + NADH + H+ (R02545, EC 1.1.1.93). Catalysed by tartrate dehydrogenase/decarboxylase / D-malate dehydrogenase: KPN2242_08135.
  (R,R)-Tartaric acid <=> 2-Hydroxy-3-oxosuccinate. (R,R)-Tartaric acid + NAD+ <=> 2-Hydroxy-3-oxosuccinate + NADH + H+ (R06180, EC 1.1.1.93). Catalysed by tartrate dehydrogenase/decarboxylase / D-malate dehydrogenase: KPN2242_08135.

Compounds on the reference map, across all species:
Oxygen; CO2; Ammonia; Pyruvate; Acetyl-CoA; L-Glutamate; 2-Oxoglutarate; Hydrogen peroxide; Acetate; Oxaloacetate; Glycine; Succinate; Glyoxylate; Formate; L-Glutamine; L-Serine; Succinyl-CoA; Propanoyl-CoA; Glycerone phosphate; Butanoyl-CoA; (S)-Malate; Citrate; Glycolate; Hydroxypyruvate; 3-Phospho-D-glycerate; Oxalate; D-Glycerate; Glycolaldehyde; Isocitrate; Oxalyl-CoA; Acetoacetyl-CoA; cis-Aconitate; meso-Tartaric acid; 2-Phospho-D-glycerate; (S)-Methylmalonyl-CoA; Formyl-CoA; Crotonoyl-CoA; Pentanoyl-CoA; (R,R)-Tartaric acid; Dihydroxyfumarate; 2-Phosphoglycolate; 4-Hydroxy-2-oxoglutarate; 2-Hydroxy-3-oxopropanoate; D-Ribulose 1,5-bisphosphate; (R)-Methylmalonyl-CoA; Ethylene glycol; Mesaconate; 3-Ethylmalate; 3-Oxalomalate; 3-Propylmalate; Formyl phosphate; 2-Hydroxy-3-oxoadipate; 2-Hydroxy-3-oxosuccinate; trans-2,3-Epoxysuccinate; (R)-3-Hydroxybutanoyl-CoA; L-threo-3-Methylaspartate; L-Malyl-CoA; L-erythro-3-Methylmalyl-CoA; 2-Methylfumaryl-CoA; N-Formylderivatives; (2S)-Ethylmalonyl-CoA; (2S)-Methylsuccinyl-CoA; (2R)-Ethylmalonyl-CoA; D-Ribulose 1-phosphate

Name of this pathway: Glyoxylate and dicarboxylate metabolism - Klebsiella pneumoniae KCTC 2242
KEGG pathway kpo00630
Class: Metabolism > Carbohydrate metabolism

Modules complete in this genome:
  Glyoxylate cycle (M00012)
  Glycine cleavage system (M00621)

Related pathways:
  Glycolysis / Gluconeogenesis; Citrate cycle (TCA cycle); Pentose phosphate pathway; Ascorbate and aldarate metabolism; Fatty acid degradation; Purine metabolism; Alanine, aspartate and glutamate metabolism; Glycine, serine and threonine metabolism; Pyruvate metabolism; Carbon fixation by Calvin cycle; Vitamin B6 metabolism; Nitrogen metabolism
